glycogen biosynthesis I (from ADP-D-Glucose) in an organism or community that the file does not name
Subsystem of GCA_000020225.1 (dienerlab/2026_strain_course), a genome-scale metabolic model of an organism or community that the file does not name. It holds 7 reactions and 2 genes.

reaction | equation | compartment | EC | gene rule | PMID
alpha-D-Glucose 1-phosphate 1,6-phosphomutase | Glucose-1-phosphate <=> D-glucose-6-phosphate | cytosol | 5.4.2.2 | CP001071_1_156 | -
D-Ribose 1,5-phosphomutase | Ribose 1-phosphate <=> ribose-5-phosphate | cytosol | 5.4.2.2 | CP001071_1_156 | -
alpha-D-Hexose 1-phosphate 1,6-phosphomutase | alpha-D-Hexose 1-phosphate <=> alpha-D-Hexose 6-phosphate | cytosol | 5.4.2.2 | CP001071_1_156 | -
1,4-alpha-glucan branching enzyme (glycogen -> bglycogen) | branching glycogen => Glycogen | cytosol | 2.4.1.18 | CP001071_1_1761 | -
1,4-alpha-glucan branching enzyme | Amylose <=> Glycogen | cytosol | 2.4.1.18 | CP001071_1_1761 | -
alpha-D-glucose 1,6-phosphomutase | Glucose-1-phosphate <=> beta-D-Glucose 6-phosphate | cytosol | 5.4.2.2 | CP001071_1_156 | -
D-Ribose 1,5-phosphomutase | Ribose 1-phosphate <=> alpha-D-Ribose 5-phosphate | cytosol | 5.4.2.2 | CP001071_1_156 | -